One subsystem of SRR9274653.asm1 (Gibbons-Lab/2021_microbiome_course_data), a genome-scale metabolic model of an organism or community that the file does not name: 3 reactions and 2 genes.
The model file names no subsystems; reactions are grouped by the subsystem or pathway that their identifiers have in BiGG, VMH, KEGG or MetaCyc, so a group may be only a fragment of its pathway.

1. Phosphoribosylformylglycinamidine synthase, EC 6.3.5.3
   ATP + N2-Formyl-N1-(5-phospho-D-ribosyl)glycinamide + L-Glutamine + H2O -> ADP + 2-(Formamido)-N1-(5-phospho-D-ribosyl)acetamidine + L-Glutamate + 2 H+ + Phosphate  (cytosol)
   Genes: k141_30_376

2. Phosphoribosylaminoimidazole synthetase, EC 6.3.3.1
   ATP + 2-(Formamido)-N1-(5-phospho-D-ribosyl)acetamidine -> ADP + 5-amino-1-(5-phospho-D-ribosyl)imidazole + H+ + Phosphate  (cytosol)
   Genes: k141_30_380

3. Uricase, EC 1.7.3.3
   2 H2O + O2 + Urate -> Allantoin + CO2 + Hydrogen peroxide  (cytosol)

Genes: k141_30_380, k141_30_376

Subsystem: Nucleotides and nucleic acids